A KEGG organism pathway
Organism: Labrenzia sp. THAF35 (Prokaryotes > Bacteria > Alphaproteobacteria > Labrenzia)
Derived from the reference map by orthology, which does not show that the pathway is active here.

[Reaction sequence 1]
(1) Sulfate => Adenylyl sulfate. ATP + Sulfate <=> Diphosphate + Adenylyl sulfate (R00529, EC 2.7.7.4). Catalysed by bifunctional enzyme CysN/CysC: cysNC (FIU93_26200); sulfate adenylyltransferase subunit 2: cysD (FIU93_26205).
(2) Adenylyl sulfate => 3'-Phosphoadenylyl sulfate. ATP + Adenylyl sulfate <=> ADP + 3'-Phosphoadenylyl sulfate (R00509, EC 2.7.1.25). Catalysed by bifunctional enzyme CysN/CysC: cysNC.
(3) 3'-Phosphoadenylyl sulfate => Sulfite. Thioredoxin + 3'-Phosphoadenylyl sulfate <=> Thioredoxin disulfide + Sulfite + Adenosine 3',5'-bisphosphate (R02021, EC 1.8.4.8). Catalysed by phosphoadenosine phosphosulfate reductase: cysH (FIU93_01675).
(4) Sulfite => Hydrogen sulfide. Hydrogen sulfide + 3 NADP+ + 3 H2O <=> Sulfite + 3 NADPH + 3 H+ (R00858, EC 1.8.1.2). Catalysed by sulfite reductase (NADPH) hemoprotein beta-component: sir (FIU93_01680).

[Further reactions]
Thiosulfate => Sulfate. Thiosulfate + 5 H2O + 8 Ferricytochrome c <=> 2 Sulfate + 8 Ferrocytochrome c + 10 H+ (R10151). Catalysed by L-cysteine S-thiosulfotransferase: soxA2 (FIU93_12145); L-cysteine S-thiosulfotransferase: FIU93_12160; S-sulfosulfanyl-L-cysteine sulfohydrolase: yfkN1 (FIU93_12140); sulfane dehydrogenase subunit SoxC: FIU93_12135; sulfur-oxidizing protein SoxY: FIU93_12155; sulfur-oxidizing protein SoxZ: FIU93_12150; S-disulfanyl-L-cysteine oxidoreductase SoxD: FIU93_12130.
Hydrogen sulfide => L-Cysteine. O-Acetyl-L-serine + Hydrogen sulfide <=> L-Cysteine + Acetate (R00897, EC 2.5.1.47). Catalysed by cysteine synthase: cysK1 (FIU93_05410), cysK2 (FIU93_16100), cysM (FIU93_21575).
Links S,S-Dimethyl-beta-propiothetin and Acrylic acid + Dimethyl sulfide. S,S-Dimethyl-beta-propiothetin <=> Dimethyl sulfide + Acrylic acid (R02574, EC 4.4.1.3). Catalysed by dimethylpropiothetin dethiomethylase: dddL (FIU93_13850).

Name of this pathway: Sulfur cycle - Labrenzia sp. THAF35
KEGG pathway labt01320
Class: Pathway map

[Modules complete in this genome]
Cysteine biosynthesis, serine => cysteine (M00021)
Sulfur oxidation, SOX system, thiosulfate => sulfate (M00595)
